SRR9275525.asm1 (Gibbons-Lab/2021_microbiome_course_data): Amino acids and related molecules
Organism: an organism or community that the file does not name
13 reactions and 9 genes.
The model file names no subsystems; reactions are grouped by the subsystem or pathway that their identifiers have in BiGG, VMH, KEGG or MetaCyc, so a group may be only a fragment of its pathway.

1. Acetylornithine deacetylase (ACODA_1), EC 3.5.1.14, 3.5.1.16
   N2-Acetyl-L-ornithine + H2O => Acetate + L Ornithine  (cytosol)
   Genes: k141_14_156

2. Ornithine carbamoyltransferase (OCBT_1), EC 2.1.3.3
   Carbamoyl phosphate + L Ornithine <=> L-Citrulline + H+ + Phosphate  (cytosol)
   Genes: k141_28_35

3. Ornithine transacetylase (ORNTAC_1), EC 2.3.1.35
   N2-Acetyl-L-ornithine + L-Glutamate <=> N-Acetyl-L-glutamate + L Ornithine  (cytosol)
   Genes: k141_28_38

4. Dihydroxy acid dehydratase  2 3 dihydroxy 3 methylpentanoate (DHAD3)
   (R)-2,3-Dihydroxy-3-methylpentanoate => R 2 Oxo 3 methylpentanoate + H2O  (cytosol)
   Genes: k141_17_134

5. Isoleucine dehydrogenase (ILEDHr), EC 1.4.1.20, 1.4.1.9
   H2O + L-Isoleucine + NAD+ <=> R 2 Oxo 3 methylpentanoate + H+ + NADH + Ammonium  (cytosol)

6. Imidazole glycerol 3 phosphate synthase (IG3PS_1), EC 2.4.2.-, 4.1.3.-
   L-Glutamine + 5-[(5-phospho-1-deoxyribulos-1-ylamino)methylideneamino]-1-(5-phosphoribosyl)imidazole-4-carboxamide => 5-Amino-1-(5-Phospho-D-ribosyl)imidazole-4-carboxamide + D-erythro-1-(Imidazol-4-yl)glycerol 3-phosphate + L-Glutamate + H+  (cytosol)
   Genes: k141_15_25 or (k141_15_25 and k141_33_64)

7. Imidazoleglycerol phosphate dehydratase (IGPDH_1), EC 4.2.1.19
   D-erythro-1-(Imidazol-4-yl)glycerol 3-phosphate => H2O + 3-(Imidazol-4-yl)-2-oxopropyl phosphate  (cytosol)
   Genes: k141_33_62

8. L methionine R oxide reductase  trdrd (METSR_R1)
   L methionine R oxide + Reduced thioredoxin => H2O + L-Methionine + Oxidized thioredoxin  (cytosol)

9. L methionine S oxide reductase  trdrd (METSR_S1), EC 1.8.4.13, 1.8.4.14
   L Methionine S oxide + Reduced thioredoxin => H2O + L-Methionine + Oxidized thioredoxin  (cytosol)

10. Phosphoribosyl AMP cyclohydrolase (PRAMPC_1), EC 3.5.4.19
   H2O + 1-(5-Phosphoribosyl)-AMP => 1-(5-Phosphoribosyl)-5-[(5-phosphoribosylamino)methylideneamino]imidazole-4-carboxamide  (cytosol)
   Genes: k141_15_24

11. Sulfinoalanine decarboxylase (SALADC2), EC 4.1.1.15, 4.1.1.29
   L-Cysteate + H+ => CO2 + Taurine  (cytosol)

12. O succinylhomoserine lyase  methanethiol (SHSL3), EC 4.2.99.9
   Methanethiol + O-Succinyl-L-homoserine => H+ + L-Methionine + Succinate  (cytosol)
   Genes: k141_17_167

13. Tryptophanase  L cysteine (TRPAS1), EC 4.4.1.1, 4.4.1.28, 4.4.1.8
   L-Cysteine + H2O => Hydrogen sulfide + Ammonium + Pyruvate  (cytosol)
   Genes: k141_17_167

Genes: k141_14_156, k141_17_134, k141_15_25, k141_33_64, k141_33_62, k141_28_35, k141_28_38, k141_15_24, k141_17_167